One subsystem of AAA024D14_SEED_model (celawson87/reverseEcology), a genome-scale metabolic model of an organism or community that the file does not name: 4 reactions and 4 genes.
The model file names no subsystems; reactions are grouped by the subsystem or pathway that their identifiers have in BiGG, VMH, KEGG or MetaCyc, so a group may be only a fragment of its pathway.

1. 2-succinyl-5-enolpyruvyl-6-hydroxy-3-cyclohexene-1-carboxylate, EC 2.2.1.9
   Isochorismate + H+ + 2-Oxoglutarate -> 2-Succinyl-5-enolpyruvyl-6-hydroxy-3-cyclohexene-1-carboxylate + CO2  (cytosol_0)
   Genes: AAA024D14_CDS_421

2. O-succinylbenzoate-CoA synthase, EC 4.2.1.-
   SHCHC -> Succinylbenzoate + H2O  (cytosol_0)
   Genes: AAA024D14_CDS_422

3. O-Succinylbenzoate:CoA ligase (AMP-forming), EC 6.2.1.26
   Succinylbenzoate + H+ + ATP + CoA -> AMP + Succinylbenzoyl-CoA + PPi  (cytosol_0)
   Genes: AAA024D14_CDS_424

4. rxn05024, EC 4.1.3.36
   H+ + Succinylbenzoyl-CoA -> H2O + 1,4-Dihydroxy-2-naphthoyl-CoA  (cytosol_0)
   Genes: AAA024D14_CDS_423

Genes: AAA024D14_CDS_421, AAA024D14_CDS_423, AAA024D14_CDS_424, AAA024D14_CDS_422

Subsystem: Ubiquinone and other terpenoid-quinone biosynthesis